AGORA2 Blautia nov ERR1204049: NAD metabolism
Organism: Blautia nov ERR1204049
16 reactions and 13 genes.

reaction | equation | compartment | EC | gene rule | PMID
ASPO1: L-aspartate oxidase | L-aspartate + H2O + O2 -> Hydrogen peroxide + Ammonium + Oxaloacetate | cytosol | 1.4.3.16 | ERR1204049.contigs.RAST.CDS.904 | -
ASPO5: L-aspartate oxidase | L-aspartate + Fumarate -> H+ + Iminoaspartate + Succinate | cytosol | 1.4.3.16 | - | -
QULNS: quinolinate synthase | Dihydroxyacetone phosphate + Iminoaspartate -> 2 H2O + phosphate + quinolinate(2-) | cytosol | 4.1.99.- | ERR1204049.contigs.RAST.CDS.907 | -
NNDPR: Nicotinate-Nucleotide Diphosphorylase (Carboxylating) | 2 H+ + 5-Phospho-alpha-D-ribose 1-diphosphate + quinolinate(2-) -> CO2 + Nicotinate D-ribonucleotide + Diphosphate | cytosol | 2.4.2.19 | ERR1204049.contigs.RAST.CDS.905 | -
NNATr: Nicotinate-Nucleotide Adenylyltransferase | ATP + H+ + Nicotinate D-ribonucleotide -> Deamino-NAD+ + Diphosphate | cytosol | 2.7.7.1, 2.7.7.18 | ERR1204049.contigs.RAST.CDS.2675 | -
NADS1: NAD synthase (nh3) | ATP + Deamino-NAD+ + Ammonium -> AMP + H+ + NAD+ + Diphosphate | cytosol | 6.3.1.5, 6.3.5.1 | ERR1204049.contigs.RAST.CDS.1562 | -
NADS2: NAD Synthase (Glutamine-Hydrolysing) | ATP + Deamino-NAD+ + L-glutamine + H2O -> AMP + L-glutamate + H+ + NAD+ + Diphosphate | cytosol | 6.3.5.1 | ERR1204049.contigs.RAST.CDS.1562 | -
NNDMBRT: Nicotinate-nucleotide dimethylbenzimidazole phosphoribosyltransferase | 5,6-Dimethylbenzimidazole + Nicotinate D-ribonucleotide -> N1-(5-Phospho-alpha-D-ribosyl)-5,6-dimethylbenzimidazole + H+ + Nicotinate | cytosol | 2.4.2.21 | ERR1204049.contigs.RAST.CDS.2064 | -
NAPRT: NAPRTase | H+ + Nicotinate + 5-Phospho-alpha-D-ribose 1-diphosphate -> Nicotinate D-ribonucleotide + Diphosphate | cytosol | 2.4.2.11 | ERR1204049.contigs.RAST.CDS.295 | -
NT5C: Nicotinate D-Ribonucleotide Phosphohydrolase | H2O + Nicotinate D-ribonucleotide -> Nicotinate D-ribonucleoside + phosphate | cytosol | 3.1.3.-, 3.1.3.5 | ERR1204049.contigs.RAST.CDS.2298 or ERR1204049.contigs.RAST.CDS.1425 or ERR1204049.contigs.RAST.CDS.2299 | -
NP1_r: nucleotide phosphatase | H+ + Nicotinate + alpha-D-Ribose 1-phosphate <-> Nicotinate D-ribonucleoside + phosphate | cytosol | 2.4.2.1 | ERR1204049.contigs.RAST.CDS.2130 | -
ASPO6: L-aspartate oxidase | L-aspartate + O2 -> Hydrogen peroxide + H+ + Iminoaspartate | cytosol | 1.4.3.16 | ERR1204049.contigs.RAST.CDS.904 | -
NADK: NAD Kinase | ATP + NAD+ -> ADP + H+ + NADP+ | cytosol | 2.7.1.23 | ERR1204049.contigs.RAST.CDS.1068 | -
NADK2: NAD kinase (dTTP) | dTTP + NAD+ -> dTDP + H+ + NADP+ | cytosol | 2.7.1.23 | ERR1204049.contigs.RAST.CDS.1068 | -
PNP: Purine-Nucleoside Phosphorylase | phosphate + N-Ribosylnicotinamide <-> H+ + Nicotinamide + alpha-D-Ribose 1-phosphate | cytosol | 2.4.2.-, 2.4.2.1 | ERR1204049.contigs.RAST.CDS.2130 | -
NNAM: nicotinamidase | H2O + Nicotinamide -> Nicotinate + Ammonium | cytosol | 3.5.1.19 | ERR1204049.contigs.RAST.CDS.2780 | -

Genes: ERR1204049.contigs.RAST.CDS.904, ERR1204049.contigs.RAST.CDS.1068, ERR1204049.contigs.RAST.CDS.1562, ERR1204049.contigs.RAST.CDS.295, ERR1204049.contigs.RAST.CDS.2780, ERR1204049.contigs.RAST.CDS.2675, ERR1204049.contigs.RAST.CDS.2064, ERR1204049.contigs.RAST.CDS.905, ERR1204049.contigs.RAST.CDS.2130, ERR1204049.contigs.RAST.CDS.2298, ERR1204049.contigs.RAST.CDS.1425, ERR1204049.contigs.RAST.CDS.2299, ERR1204049.contigs.RAST.CDS.907